AGORA2 Helicobacter pylori Hp A 16: Vitamin B2 metabolism
Organism: Helicobacter pylori Hp A 16
11 reactions and 10 genes.
Reactions are grouped by the subsystem they have in other AGORA2 strains.

reaction | equation | compartment | EC | gene rule | PMID
3,4-Dihydroxy-2-butanone-4-phosphate synthase | D-ribulose 5-phosphate(2-) => 3,4-dihydroxy-2-butanone 4-phosphate + Formate + H+ | cytoplasm | 4.1.99.12 | 992055.3.974_6.peg | -
riboflavin synthase | 4-(1-D-Ribitylamino)-5-aminouracil + 3,4-dihydroxy-2-butanone 4-phosphate => 6,7-Dimethyl-8-(1-D-ribityl)lumazine + 2 H2O + phosphate | cytoplasm | 2.5.1.9 | 992055.3.83_8.peg | -
riboflavin synthase | 2 6,7-Dimethyl-8-(1-D-ribityl)lumazine => 4-(1-D-Ribitylamino)-5-aminouracil + Riboflavin | cytoplasm | 2.5.1.9 | 992055.3.64_10.peg | -
Riboflavin Kinase | ATP + Riboflavin => ADP + FMN + H+ | cytoplasm | 2.7.1.26 | 992055.3.454_17_19.peg | -
FMN Adenylyltransferase | ATP + FMN + H+ => FAD + Diphosphate | cytoplasm | 2.7.7.2 | 992055.3.454_17_19.peg | -
diaminohydroxyphosphoribosylaminopryrimidine deaminase (25drapp) | 2,5-Diamino-6-(ribosylamino)-4-(3H)-pyrimidinone 5-phosphate + H2O + H+ => 5-Amino-6-(5-phosphoribosylamino)uracil + Ammonium | cytoplasm | 3.5.4.26 | 992055.3.1631_2_5.peg | -
5-amino-6-(5-phosphoribosylamino)uracil reductase | 5-Amino-6-(5-phosphoribosylamino)uracil + H+ + NADPH => 5-Amino-6-(5-phosphoribitylamino)uracil + NADP+ | cytoplasm | 1.1.1.193 | 992055.3.1631_2_5.peg | -
Ferroxidase | 4 Fe2+ + 4 H+ + O2 => 4 Fe3+ + 2 H2O | cytoplasm | 1.16.3.1 | AYS11_RS01615 | -
GTP cyclohydrolase II | GTP + 3 H2O => 2,5-Diamino-6-hydroxy-4-(5-phosphoribosylamino)-pyrimidine + Formate + 2 H+ + Diphosphate | cytoplasm | 3.5.4.25 | 992055.3."971.peg or 992055.3.974_6".peg | -
diaminohydroxyphosphoribosylaminopyrimidine deaminase | 2,5-Diamino-6-hydroxy-4-(5-phosphoribosylamino)-pyrimidine + H2O + H+ => 5-Amino-6-(5-phosphoribosylamino)uracil + Ammonium | cytoplasm | 3.5.4.26 | AYS11_RS07780 and AYS11_RS07780 | -
GTP diphosphokinase | ATP + GTP => AMP + Guanosine 3-diphosphate 5-triphosphate + H+ | cytoplasm | 2.7.6.5 | AYS11_RS04550 | -

Genes: 992055.3.1631_2_5.peg, 992055.3.974_6.peg, AYS11_RS07780, AYS11_RS01615, 992055.3.454_17_19.peg, 992055.3."971.peg, 992055.3.974_6".peg, AYS11_RS04550, 992055.3.83_8.peg, 992055.3.64_10.peg